Nitrogen metabolism in Thermoanaerobacterium thermosaccharolyticum M0795
Subsystem of Path2Models BMID000000142258, a genome-scale metabolic model of Thermoanaerobacterium thermosaccharolyticum M0795. It holds 13 reactions and 16 genes.
The model assigns no subsystems; reactions are grouped by the KEGG pathway of their KEGG reaction, so a group may be only a fragment of its pathway. Arrows are two-way because the pipeline did not curate directions.

1. L-Glutamate:ammonia ligase (ADP-forming) (MNXR32767_i), EC 6.3.1.2
   H(+) + L-glutamine zwitterion + ADP + phosphate <-> NH4(+) + ATP + L-glutamate  (intracellular)
   Genes: Thethe_01015 or Thethe_01165
   KEGG R00253

2. L-Glutamate:NADP+ oxidoreductase (transaminating) (MNXR31609_i), EC 1.4.1.13
   H(+) + 2-oxoglutarate + L-glutamine zwitterion + NADPH <-> NADP(+) + 2 L-glutamate  (intracellular)
   Genes: Thethe_01103 or Thethe_01345 or Thethe_01828 or Thethe_01978
   KEGG R00114

3. L-glutamate:NAD+ oxidoreductase (transaminating) (MNXR31608_i), EC 1.4.1.14
   H(+) + NADH(2-) + 2-oxoglutarate + L-glutamine zwitterion <-> NAD(+) + 2 L-glutamate  (intracellular)
   Genes: Thethe_01103 or Thethe_01345 or Thethe_01828 or Thethe_01978
   KEGG R00093

4. L-glutamate:NAD+ oxidoreductase (deaminating) (MNXR32818_i), EC 1.4.1.2, 1.4.1.3, 1.4.1.4
   H2O + NAD(+) + L-glutamate <-> H(+) + NADH(2-) + NH4(+) + 2-oxoglutarate  (intracellular)
   Genes: Thethe_01103 or Thethe_01345
   KEGG R00243

5. L-Glutamate:NADP+ oxidoreductase (deaminating) (MNXR33333_i), EC 1.4.1.13, 1.4.1.2, 1.4.1.3, 1.4.1.4
   H2O + NADP(+) + L-glutamate <-> H(+) + NH4(+) + 2-oxoglutarate + NADPH  (intracellular)
   Genes: Thethe_01103 or Thethe_01345
   KEGG R00248

6. NIRBD-RXN.c (MNXR55793_i), EC 1.6.6.-, 1.7.1.4
   5 H(+) + 3 NADH(2-) + nitrite <-> NH4(+) + 2 H2O + 3 NAD(+)  (intracellular)
   Genes: Thethe_00987
   KEGG R00787

7. Nitrite reductase (NAD(P)H) (MNXR55794_i), EC 1.7.1.4
   5 H(+) + nitrite + 3 NADPH <-> NH4(+) + 2 H2O + 3 NADP(+)  (intracellular)
   Genes: Thethe_00987
   KEGG R00789

8. reduced ferredoxin:dinitrogen oxidoreductase (ATP-hydrolysing) (MNXR56267_i), EC 1.18.6.1
   8 H(+) + 8 reduced ferredoxin + 16 H2O + 16 ATP + dinitrogen <-> 2 NH4(+) + 8 oxidized ferredoxin + 16 ADP + 16 phosphate + H2  (intracellular)
   Genes: Thethe_01575 or Thethe_01576 or Thethe_01582 or Thethe_01583 or Thethe_01584 or Thethe_01852 or Thethe_01853 or Thethe_01854
   KEGG R05185

9. Ammonia:ferredoxin oxidoreductase (MNXR56716_i), EC 1.7.7.1
   7 H(+) + nitrite + 6 reduced ferredoxin <-> NH4(+) + 6 oxidized ferredoxin + 2 H2O  (intracellular)
   Genes: Thethe_00987
   KEGG R00790

10. Reduced flavodoxin:dinitrogen oxidoreductase (ATP-hydrolysing) (MNXR59798_i), EC 1.19.6.1
   H2O + ATP + 6 a reduced flavodoxin + dinitrogen <-> 2 NH4(+) + 6 an oxidized flavodoxin + ADP + phosphate  (intracellular)
   Genes: Thethe_01575 or Thethe_01576 or Thethe_01582 or Thethe_01583 or Thethe_01584 or Thethe_01852 or Thethe_01853 or Thethe_01854
   KEGG R05186

11. Carbon-dioxide:ammonia ligase (ADP-forming,carbamate-phosphorylating) (MNXR6370_i), EC 6.3.4.16
   3 H(+) + carbamoyl phosphate(2-) + 2 ADP + phosphate <-> CO(2) + NH4(+) + H2O + 2 ATP  (intracellular)
   Genes: Thethe_02236
   KEGG R00149

12. ammonia:ferricytochrome-c oxidoreductase (MNXR16264_i), EC 1.7.2.2
   6 H(+) + nitrite + 6 ferrocytochrome c <-> NH4(+) + 2 H2O + 6 ferricytochrome c  (intracellular)
   Genes: Thethe_00987
   KEGG R05712

13. ATP:carbamate phosphotransferase (MNXR5992_i), EC 2.7.2.2, 6.3.4.16
   ATP + carbamate <-> carbamoyl phosphate(2-) + ADP  (intracellular)
   Genes: Thethe_02236
   KEGG R01395

Genes: Thethe_01103, Thethe_01345, Thethe_01828, Thethe_01978, Thethe_01015, Thethe_01165, Thethe_00987, Thethe_01575, Thethe_01576, Thethe_01582, Thethe_01583, Thethe_01584, Thethe_01852, Thethe_01853, Thethe_01854, Thethe_02236